36839.0 (lanl/friendlyNets): Starch and sucrose metabolism
Organism: Clostridium felsineum
7 reactions and 11 genes.
The model file names no subsystems; reactions are grouped by the subsystem or pathway that their identifiers have in BiGG, VMH, KEGG or MetaCyc, so a group may be only a fragment of its pathway.

reaction | equation | compartment | EC | gene rule | PMID
maltose glucohydrolase | Maltose + H2O → 2 D-Glucose | cytosol | 3.2.1.20 | WP_242950935.1 or WP_242950936.1 | -
alpha,alpha-Trehalose:orthophosphate beta-D-glucosyltransferase | TRHL + Phosphate ⇌ beta-D-Glucose 1-phosphate + D-Glucose | cytosol | 2.4.1.64 | WP_242951935.1 | -
Maltose:phosphate 1-beta-D-glucosyltransferase | Phosphate + Maltose ⇌ D-Glucose + beta-D-Glucose 1-phosphate | cytosol | 2.4.1.8 | WP_242951935.1 or WP_077851645.1 or WP_077852096.1 | -
beta-D-Glucose 1-phosphate 1,6-phosphomutase | beta-D-Glucose 1-phosphate ⇌ beta-D-Glucose 6-phosphate | cytosol | 5.4.2.6 | WP_077851834.1 | -
ATP:alpha-D-glucose-1-phosphate adenylyltransferase | ATP + Glucose-1-phosphate → ADPglucose + PPi | cytosol | 2.7.7.27 | WP_077834071.1 and WP_077834072.1 | -
CTP:alpha-D-glucose-1-phosphate cytidylyltransferase | CTP + Glucose-1-phosphate → PPi + CDP-glucose | cytosol | 2.7.7.33 | WP_077851692.1 | -
cellobiose glucohydrolase | CELB + H2O → 2 D-Glucose | cytosol | 3.2.1.21, 3.2.1.74 | WP_077851835.1 or WP_139355768.1 | -